Cardiolipin Biosynthesis CL(22:5(7Z,10Z,13Z,16Z,19Z)/18:0/22:6(4Z,7Z,10Z,13Z,16Z,19Z)/22:5(7Z,10Z,13Z,16Z,19Z)) (SMP0072495, PW073511)

Organism: Mus musculus
Category: Metabolic

Description
Cardiolipin (CL) is an important component of the inner mitochondrial membrane where it constitutes about 20% of the total lipid composition. It is essential for the optimal function of numerous enzymes that are involved in mitochondrial energy metabolism (Wikipedia). Cardiolipin biosynthesis occurs mainly in the mitochondria, but there also exists an alternative synthesis route for CDP-diacylglycerol that takes place in the endoplasmic reticulum. This second route may supplement this pathway. All membrane-localized enzymes are coloured dark green in the image. First, dihydroxyacetone phosphate (or glycerone phosphate) from glycolysis is used by the cytosolic enzyme glycerol-3-phosphate dehydrogenase [NAD(+)] to synthesize sn-glycerol 3-phosphate. Second, the mitochondrial outer membrane enzyme glycerol-3-phosphate acyltransferase esterifies an acyl-group to the sn-1 position of sn-glycerol 3-phosphate to form 1-acyl-sn-glycerol 3-phosphate (lysophosphatidic acid or LPA). Third, the enzyme 1-acyl-sn-glycerol-3-phosphate acyltransferase converts LPA into phosphatidic acid (PA or 1,2-diacyl-sn-glycerol 3-phosphate) by esterifying an acyl-group to the sn-2 position of the glycerol backbone. PA is then transferred to the inner mitochondrial membrane to continue cardiolipin synthesis. Fourth, magnesium-dependent phosphatidate cytidylyltransferase catalyzes the conversion of PA into CDP-diacylglycerol. Fifth, CDP-diacylglycerol--glycerol-3-phosphate 3-phosphatidyltransferase synthesizes phosphatidylglycerophosphate (PGP). Sixth, phosphatidylglycerophosphatase and protein-tyrosine phosphatase dephosphorylates PGP to form phosphatidylglycerol (PG). Last, cardiolipin synthase catalyzes the synthesis of cardiolipin by transferring a phosphatidyl group from a second CDP-diacylglycerol to PG. It requires a divalent metal cation cofactor.

Reactions and transport
1. NADH + Dihydroxyacetone phosphate + Hydrogen Ion => NAD + Glycerol 3-phosphate; enzyme: Glycerol-3-phosphate dehydrogenase [NAD(+)], cytoplasmic (Gpd1)
2. Clupanodonoyl-CoA + Glycerol 3-phosphate => Coenzyme A + LPA(22:5(7Z,10Z,13Z,16Z,19Z)/0:0); enzyme: Glycerol-3-phosphate acyltransferase 1, mitochondrial (Gpam)
3. Stearoyl-CoA + LPA(22:5(7Z,10Z,13Z,16Z,19Z)/0:0) => Coenzyme A + PA(22:5(7Z,10Z,13Z,16Z,19Z)/18:0); enzyme: 1-acyl-sn-glycerol-3-phosphate acyltransferase epsilon (Agpat5)
4. Transport: PA(22:5(7Z,10Z,13Z,16Z,19Z)/18:0) [Mitochondrial Outer Membrane] => PA(22:5(7Z,10Z,13Z,16Z,19Z)/18:0) [Mitochondrial Inner Membrane]
5. Cytidine triphosphate + PA(22:5(7Z,10Z,13Z,16Z,19Z)/18:0) => CDP-DG(22:5(7Z,10Z,13Z,16Z,19Z)/18:0) + Pyrophosphate; enzyme: Phosphatidate cytidylyltransferase 2 (Cds2); EC 2.7.7.41
6. CDP-DG(22:5(7Z,10Z,13Z,16Z,19Z)/18:0) + Glycerol 3-phosphate => PGP(22:5(7Z,10Z,13Z,16Z,19Z)/18:0) + Cytidine monophosphate; enzyme: CDP-diacylglycerol--glycerol-3-phosphate 3-phosphatidyltransferase, mitochondrial (Pgs1); EC 2.7.8.5
7. PGP(22:5(7Z,10Z,13Z,16Z,19Z)/18:0) + Water => PG(22:5(7Z,10Z,13Z,16Z,19Z)/18:0) + Phosphate; enzyme: Phosphatidylglycerophosphatase and protein-tyrosine phosphatase 1 (Ptpmt1)
8. PG(22:5(7Z,10Z,13Z,16Z,19Z)/18:0) + CDP-DG(22:6(4Z,7Z,10Z,13Z,16Z,19Z)/22:5(7Z,10Z,13Z,16Z,19Z)) => Cytidine monophosphate + CL(22:5(7Z,10Z,13Z,16Z,19Z)/18:0/22:6(4Z,7Z,10Z,13Z,16Z,19Z)/22:5(7Z,10Z,13Z,16Z,19Z)); enzyme: Cardiolipin synthase (CMP-forming) (Crls1)

Linked pathways
Glycolysis via Dihydroxyacetone phosphate

Proteins
Glycerol-3-phosphate acyltransferase 1, mitochondrial (Gpam, Q61586); Phosphatidylglycerophosphatase and protein-tyrosine phosphatase 1 (Ptpmt1, Q66GT5); CDP-diacylglycerol--glycerol-3-phosphate 3-phosphatidyltransferase, mitochondrial (Pgs1, Q8BHF7); Phosphatidate cytidylyltransferase 2 (Cds2, Q99L43); 1-acyl-sn-glycerol-3-phosphate acyltransferase epsilon (Agpat5, Q9D1E8); Cardiolipin synthase (CMP-forming) (Crls1, Q80ZM8); Glycerol-3-phosphate dehydrogenase [NAD(+)], cytoplasmic (Gpd1, P13707)

Metabolites
CDP-DG(22:5(7Z,10Z,13Z,16Z,19Z)/18:0); CDP-DG(22:6(4Z,7Z,10Z,13Z,16Z,19Z)/22:5(7Z,10Z,13Z,16Z,19Z)); CL(22:5(7Z,10Z,13Z,16Z,19Z)/18:0/22:6(4Z,7Z,10Z,13Z,16Z,19Z)/22:5(7Z,10Z,13Z,16Z,19Z)); Clupanodonoyl-CoA; Coenzyme A; Cytidine monophosphate; Cytidine triphosphate; Dihydroxyacetone phosphate; Glycerol 3-phosphate; Hydrogen Ion; LPA(22:5(7Z,10Z,13Z,16Z,19Z)/0:0); NAD; NADH; PA(22:5(7Z,10Z,13Z,16Z,19Z)/18:0); PG(22:5(7Z,10Z,13Z,16Z,19Z)/18:0); PGP(22:5(7Z,10Z,13Z,16Z,19Z)/18:0); Phosphate; Pyrophosphate; Stearoyl-CoA; Water